One subsystem of Path2Models BMID000000141510, a genome-scale metabolic model of Yersinia pestis (strain Pestoides F): 4 reactions and 3 genes.
The model assigns no subsystems; reactions are grouped by the KEGG pathway of their KEGG reaction, so a group may be only a fragment of its pathway. Arrows are two-way because the pipeline did not curate directions.

1. Donor:hydrogen-peroxide oxidoreductase, EC 1.11.1.21, 1.11.1.7
   4-hydroxycinnamyl alcohol ⇌ p-hydroxyphenyl lignin  (intracellular)
   Genes: YPDSF_3041

2. Donor:hydrogen-peroxide oxidoreductase, EC 1.11.1.21, 1.11.1.7
   coniferol ⇌ guaiacyl lignin  (intracellular)
   Genes: YPDSF_3041

3. Donor:hydrogen-peroxide oxidoreductase, EC 1.11.1.21, 1.11.1.7
   sinapyl alcohol ⇌ syringal lignin  (intracellular)
   Genes: YPDSF_3041

4. beta-D-Glucosyl-2-coumarinate glucohydrolase, EC 3.2.1.21
   H2O + cis-beta-D-glucosyl-2-hydroxycinnamate ⇌ cis-2-coumarate + D-glucopyranose  (intracellular)
   Genes: YPDSF_0401 or YPDSF_2692

Subsystem: Phenylpropanoid biosynthesis